AGORA 1.03 Lactobacillus salivarius HO66, ATCC 11741: Vitamin B2 metabolism
Organism: Lactobacillus salivarius HO66, ATCC 11741
6 reactions and 7 genes.

- 4 Fe2+ + 4 H+ + O2 → 4 Fe3+ + 2 H2O in the cytosol. Ferroxidase (EC 1.16.3.1), encoded by 525364.3.peg.223.
- ATP + GTP → AMP + Guanosine 3-diphosphate 5-triphosphate + H+ in the cytosol. GTP diphosphokinase (EC 2.7.6.5), encoded by 525364.3.peg.1807 or 525364.3.peg.786.
- ATP + Riboflavin → ADP + FMN + H+ in the cytosol. Riboflavin Kinase (EC 2.7.1.26), encoded by 525364.3.peg.615.
- ATP + FMN + H+ → FAD + Diphosphate in the cytosol. FMN Adenylyltransferase (EC 2.7.7.2), encoded by 525364.3.peg.615.
- FMN + H+ + NADH → Reduced FMN + NAD+ in the cytosol. FMN reductase (EC 1.5.1.-, 1.5.1.36, 1.5.1.39), encoded by 525364.3.peg.1543.
- FMN + H+ + NADPH → Reduced FMN + NADP+ in the cytosol. FMN reductase (EC 1.5.1.-, 1.5.1.38, 1.5.1.39), encoded by 525364.3.peg.1329 or 525364.3.peg.1543 or 525364.3.peg.1651.